211880.31 (emmamglass/PATHGENN): fatty acid beta-oxidation II (peroxisome)
Organism: Leptospira interrogans serovar Canicola
3 reactions and 12 genes.
The model file names no subsystems; reactions are grouped by the subsystem or pathway that their identifiers have in BiGG, VMH, KEGG or MetaCyc, so a group may be only a fragment of its pathway.
The model names genes by KEGG entries, such as fnu:FN1424. These are probably homologs, not this organism's own genes.

1. Acyl-Coa Oxidase (rxn35693_c), EC 1.3.3.6
   Hexanoyl-CoA + O2 → (2E)-Hexenoyl-CoA + H2O2  (cytosol)
   Genes: fnu:FN1424 or lil:LA_3363 or sfla:SPHFLASMR4Y_01522 or lic:LIC_12551 or lil:LA_3627 or lic:LIC_13281 or lst:LSS_18943 or laj:A0128_11770 or lkm:EFP84_15395 or lil:LA_1930 or bsed:DN745_03645 or lic:LIC_11350

2. Acyl-Coa Oxidase (rxn35692_c), EC 1.3.3.6
   O2 + Myristoyl-CoA → H2O2 + (2E)-Tetradecenoyl-CoA  (cytosol)
   Genes: lil:LA_3363 or sfla:SPHFLASMR4Y_01522 or lic:LIC_12551 or lil:LA_3627 or lic:LIC_13281 or lst:LSS_18943 or laj:A0128_11770 or lkm:EFP84_15395 or lil:LA_1930 or bsed:DN745_03645 or lic:LIC_11350

3. Acyl-Coa Oxidase (rxn35691_c), EC 1.3.3.6
   O2 + Palmitoyl-CoA → H2O2 + (2E)-Hexadecenoyl-CoA  (cytosol)
   Genes: lil:LA_3363 or sfla:SPHFLASMR4Y_01522 or lic:LIC_12551 or lil:LA_3627 or lic:LIC_13281 or lst:LSS_18943 or laj:A0128_11770 or lkm:EFP84_15395 or lil:LA_1930 or bsed:DN745_03645 or lic:LIC_11350

Genes: fnu:FN1424, lil:LA_3363, sfla:SPHFLASMR4Y_01522, lic:LIC_12551, lil:LA_3627, lic:LIC_13281, lst:LSS_18943, laj:A0128_11770, lkm:EFP84_15395, lil:LA_1930, bsed:DN745_03645, lic:LIC_11350